Gut microbiome atlas model msp_0289: Ubiquinone and other terpenoid-quinone biosynthesis
Organism: Fusobacterium varium (metagenomic species pangenome msp_0289)
7 reactions.
The model file names no subsystems; reactions are grouped by the subsystem or pathway that their identifiers have in BiGG, VMH, KEGG or MetaCyc, so a group may be only a fragment of its pathway.

reaction | equation | compartment | EC | gene rule | PMID
L-Tyrosine:2-oxoglutarate aminotransferase | 2-Oxoglutarate + L-Tyrosine ⇌ L-Glutamate + p-hydroxyphenylpyruvate | cytosol | 2.6.1.1, 2.6.1.1, 2.6.1.9, 2.6.1.5, 2.6.1.57, 2.6.1.9 | - | -
4-Hydroxybenzoyl-CoA hydrolase | H2O + 4-Hydroxybenzoyl-CoA → CoA + H+ + 4-Hydroxybenzoate | cytosol | 3.1.2.23 | - | -
2-octaprenyl-6-hydroxyphenol methylase | S-Adenosyl-L-methionine + 2-Octaprenyl-6-hydroxyphenol → S-Adenosyl-homocysteine + H+ + 2-Octaprenyl-6-methoxyphenol | cytosol | 2.1.1.64 | - | -
3-demethylubiquinone-9 3-o-methyltransferase | S-Adenosyl-L-methionine + 2-Octaprenyl-3-methyl-5-hydroxy-6-methoxy-1,4-benzoquinone ⇌ S-Adenosyl-homocysteine + Ubiquinone-8 | cytosol | 2.1.1.64 | - | -
S-adenosyl-L-methionine:3-polyprenylcatechol 1-O-methyltransferase | S-Adenosyl-L-methionine + 3-Polyprenylcatechol ⇌ S-Adenosyl-homocysteine + 2-Polyprenyl-6-methoxyphenol | cytosol | 2.1.1.- | - | -
rxn05023 | H2O + 1,4-Dihydroxy-2-naphthoyl-CoA → CoA + H+ + 1-4-Dihydroxy-2-naphthoate | cytosol | 3.1.2.- | - | -
2-succinyl-6-hydroxy-2,4-cyclohexadiene-1-carboxylate synthase | 2-Succinyl-5-enolpyruvyl-6-hydroxy-3-cyclohexene-1-carboxylate → Pyruvate + SHCHC | cytosol | 4.2.99.20 | - | -